Valine, leucine and isoleucine biosynthesis - Chryseobacterium sp. T16E-39
KEGG pathway chry00290
Organism: Chryseobacterium sp. T16E-39 (Prokaryotes > Bacteria > Bacteroidota > Chryseobacterium)
Genes are placed on KEGG's reference pathway by orthology. The organism may not use every step.
Class: Metabolism > Amino acid metabolism

## Valine/isoleucine biosynthesis, pyruvate => valine / 2-oxobutanoate => isoleucine (module M00019, complete in this genome)
Step 1: Pyruvate => (S)-2-Acetolactate. (S)-2-Acetolactate + CO2 <=> 2 Pyruvate (R00226, EC 2.2.1.6). Catalysed by acetolactate synthase I/II/III large subunit: ilvB (CEY12_02475); acetolactate synthase I/III small subunit: CEY12_02480.
Step 2: (S)-2-Acetolactate <=> 3-Hydroxy-3-methyl-2-oxobutanoic acid (R05071, EC 1.1.1.86). Catalysed by ketol-acid reductoisomerase: ilvC (CEY12_02485).
Step 3: 3-Hydroxy-3-methyl-2-oxobutanoic acid <=> (R)-2,3-Dihydroxy-3-methylbutanoate. (R)-2,3-Dihydroxy-3-methylbutanoate + NADP+ <=> 3-Hydroxy-3-methyl-2-oxobutanoic acid + NADPH + H+ (R04440, EC 1.1.1.86). Catalysed by ketol-acid reductoisomerase: ilvC.
* Alternative to steps 2-3: (S)-2-Acetolactate => (R)-2,3-Dihydroxy-3-methylbutanoate. (R)-2,3-Dihydroxy-3-methylbutanoate + NADP+ <=> (S)-2-Acetolactate + NADPH + H+ (R04439, EC 1.1.1.86). Catalysed by ketol-acid reductoisomerase: ilvC.
Step 4: (R)-2,3-Dihydroxy-3-methylbutanoate => 3-Methyl-2-oxobutanoic acid. (R)-2,3-Dihydroxy-3-methylbutanoate <=> 3-Methyl-2-oxobutanoic acid + H2O (R04441, EC 4.2.1.9). Catalysed by dihydroxy-acid dehydratase: ilvD (CEY12_02470).
Step 5: 3-Methyl-2-oxobutanoic acid => L-Valine. L-Valine + 2-Oxoglutarate <=> 3-Methyl-2-oxobutanoic acid + L-Glutamate (R01214, EC 2.6.1.42). Catalysed by branched-chain amino acid aminotransferase: CEY12_01995, CEY12_02465.
Step 6: New starting compound: 2-Oxobutanoate => (S)-2-Aceto-2-hydroxybutanoate. Pyruvate + 2-Oxobutanoate <=> (S)-2-Aceto-2-hydroxybutanoate + CO2 (R08648, EC 2.2.1.6). Catalysed by acetolactate synthase I/II/III large subunit: ilvB; acetolactate synthase I/III small subunit: CEY12_02480.
Step 7: (S)-2-Aceto-2-hydroxybutanoate <=> (R)-3-Hydroxy-3-methyl-2-oxopentanoate (R05069, EC 1.1.1.86). Catalysed by ketol-acid reductoisomerase: ilvC.
Step 8: (R)-3-Hydroxy-3-methyl-2-oxopentanoate <=> (R)-2,3-Dihydroxy-3-methylpentanoate. (R)-2,3-Dihydroxy-3-methylpentanoate + NADP+ <=> (R)-3-Hydroxy-3-methyl-2-oxopentanoate + NADPH + H+ (R05068, EC 1.1.1.86). Catalysed by ketol-acid reductoisomerase: ilvC.
Step 9: (R)-2,3-Dihydroxy-3-methylpentanoate => (S)-3-Methyl-2-oxopentanoic acid. (R)-2,3-Dihydroxy-3-methylpentanoate <=> (S)-3-Methyl-2-oxopentanoic acid + H2O (R05070, EC 4.2.1.9). Catalysed by dihydroxy-acid dehydratase: ilvD.
Step 10: (S)-3-Methyl-2-oxopentanoic acid => L-Isoleucine. L-Isoleucine + 2-Oxoglutarate <=> (S)-3-Methyl-2-oxopentanoic acid + L-Glutamate (R02199, EC 2.6.1.42). Catalysed by branched-chain amino acid aminotransferase: CEY12_01995, CEY12_02465.

## Leucine biosynthesis, 2-oxoisovalerate => 2-oxoisocaproate (module M00432, complete in this genome)
Step 1: 3-Methyl-2-oxobutanoic acid + Acetyl-CoA => alpha-Isopropylmalate. alpha-Isopropylmalate + CoA <=> Acetyl-CoA + 3-Methyl-2-oxobutanoic acid + H2O (R01213, EC 2.3.3.13). Catalysed by 2-isopropylmalate synthase: CEY12_02990.
Step 2: alpha-Isopropylmalate <=> (2R,3S)-3-Isopropylmalate. alpha-Isopropylmalate <=> 2-Isopropylmaleate + H2O (R03968, EC 4.2.1.33). Catalysed by 3-isopropylmalate/(R)-2-methylmalate dehydratase large subunit: leuC (CEY12_02995); 3-isopropylmalate/(R)-2-methylmalate dehydratase small subunit: leuD (CEY12_03000). Then: (2R,3S)-3-Isopropylmalate <=> 2-Isopropylmaleate + H2O (R04001, EC 4.2.1.33). Catalysed by 3-isopropylmalate/(R)-2-methylmalate dehydratase large subunit: leuC; 3-isopropylmalate/(R)-2-methylmalate dehydratase small subunit: leuD.
Step 3: (2R,3S)-3-Isopropylmalate => 4-Methyl-2-oxopentanoate. (2R,3S)-3-Isopropylmalate + NAD+ <=> (2S)-2-Isopropyl-3-oxosuccinate + NADH + H+ (R04426, EC 1.1.1.85). Catalysed by 3-isopropylmalate dehydrogenase: leuB (CEY12_03005). Then: 4-Methyl-2-oxopentanoate + CO2 <=> (2S)-2-Isopropyl-3-oxosuccinate (R01652). Non-enzymatic.

## Isoleucine biosynthesis, pyruvate => 2-oxobutanoate (module M00535, partly present)
Step 1: Pyruvate => (R)-2-Methylmalate. Reaction R07399. No gene is listed for this step.
Step 2: (R)-2-Methylmalate => 2-Methylmaleate. (R)-2-Methylmalate <=> 2-Methylmaleate + H2O (R03896, EC 4.2.1.35). Catalysed by 3-isopropylmalate/(R)-2-methylmalate dehydratase large subunit: leuC; 3-isopropylmalate/(R)-2-methylmalate dehydratase small subunit: leuD.
Step 3: 2-Methylmaleate => D-erythro-3-Methylmalate. 2-Methylmaleate + H2O <=> D-erythro-3-Methylmalate (R03898, EC 4.2.1.35). Catalysed by 3-isopropylmalate/(R)-2-methylmalate dehydratase large subunit: leuC; 3-isopropylmalate/(R)-2-methylmalate dehydratase small subunit: leuD.
Step 4: D-erythro-3-Methylmalate => 2-Oxobutanoate. 2-Oxobutanoate + CO2 + NADH + H+ <=> D-erythro-3-Methylmalate + NAD+ (R00994, EC 1.1.1.85). Catalysed by 3-isopropylmalate dehydrogenase: leuB.

## Further reactions
* L-Threonine => 2-Oxobutanoate. L-Threonine <=> 2-Oxobutanoate + Ammonia (R00996, EC 4.3.1.19). Catalysed by threonine dehydratase: CEY12_02490.
* L-Leucine <=> 4-Methyl-2-oxopentanoate. L-Leucine + 2-Oxoglutarate <=> 4-Methyl-2-oxopentanoate + L-Glutamate (R01090, EC 2.6.1.42). Catalysed by branched-chain amino acid aminotransferase: CEY12_01995, CEY12_02465.

## Modules complete in this genome
* Valine/isoleucine biosynthesis, pyruvate => valine / 2-oxobutanoate => isoleucine (M00019)
* Isoleucine biosynthesis, threonine => 2-oxobutanoate => isoleucine (M00570)
* Leucine biosynthesis, 2-oxoisovalerate => 2-oxoisocaproate (M00432)
